1496.2547.PATRIC.KEGGprot.bhi (csbl/cdifficile_diet_interactions): Fructose and mannose metabolism
Organism: an organism or community that the file does not name
19 reactions and 72 genes.
The model file names no subsystems; reactions are grouped by the subsystem or pathway that their identifiers have in BiGG, VMH, KEGG or MetaCyc, so a group may be only a fragment of its pathway.
Gene identifiers with a prefix, such as cdc:CD196_2177, appear to be sequence matches in KEGG and can belong to other species.

- D-Mannitol + Protein N-pros-phosphohistidine <=> 1-O-phosphonato-D-mannitol + Protein histidine in the cytosol. Protein-N(pai)-phosphohistidine:sugar N(pai)-phosphotransferase (EC 2.7.1.69), encoded by cdc:CD196_2177 or cdf:CD630_23320 or dat:HRM2_08670 or esx:ESOMN_v1c03080.
- D-Fructose + Protein N-pros-phosphohistidine <=> D-fructose-1-phosphate + Protein histidine in the cytosol. Protein-N(pai)-phosphohistidine:sugar N(pai)-phosphotransferase (EC 2.7.1.69), encoded by pdc:CDIF630_03298 or cdc:CD196_0220 or hli:HLI_15845 or cdf:CD630_30140 or cdc:CD196_2931 or roc:HF520_02025 or cdc:CD196_2405 or cbk:CLL_A2126 or cdf:CD630_25670 or cdc:CD196_2804 or lae:LBAT_0788 or tep:TepRe1_2251 or cdc:CD196_2867 or gwc:GWCH70_3394 or puf:UFO1_3332 or cdc:CD196_2929 or bpu:BPUM_0217 or cdc:CD196_2334 or cdc:CD196_2124.
- D-fructose-1-phosphate <=> Glycerone-phosphate + D-Glyceraldehyde in the cytosol. D-Fructose 1-phosphate D-glyceraldehyde-3-phosphate-lyase (EC 4.1.2.13), encoded by cdc:CD196_2932 or cdc:CD196_0388.
- L-Fuculose1-phosphate <=> L-Lactaldehyde + Glycerone-phosphate in the cytosol. L-Fuculose-1-Phosphate Lactaldehyde-Lyase (EC 4.1.2.17), encoded by cdc:CD196_2132.
- ATP + D-fructose-1-phosphate <=> ADP + H+ + D-fructose-1,6-bisphosphate in the cytosol. Fructose-1-Phosphate Kinase (EC 2.7.1.56), encoded by cdc:CD196_2125.
- beta-D-Mannose + Protein N-pros-phosphohistidine <=> D-mannose-6-phosphate + Protein histidine in the cytosol. Protein-N(pai)-phosphohistidine:sugar N(pai)-phosphotransferase (EC 2.7.1.69), encoded by lcs:LCBD_0389 or cdf:CD630_32780 or cdf:CD630_30690 or cdf:CD630_30700 or cdc:CD196_0451 or tto:Thethe_01739 or lca:LSEI_2776 or pdc:CDIF630_03351 or cdf:CD630_02840 or cdf:CD630_04930 or cdc:CD196_3092 or cdc:CD196_0448 or cdc:CD196_0955 or abae:CL176_08740 or bcoa:BF29_3047 or cdf:CD630_30670 or tep:TepRe1_1697 or bcl:ABC4073 or lzh:D1B17_12095.
- D-mannose-6-phosphate <=> 6-O-phosphonato-beta-D-fructofuranose in the cytosol. D-mannose-6-phosphate aldose-ketose-isomerase (EC 5.3.1.8), encoded by cdf:CD630_24910 or pyn:PNA2_1456.
- PPi + 6-O-phosphonato-beta-D-fructofuranose <=> Phosphate + H+ + 1,6-di-O-phosphonato-beta-D-fructofuranose in the cytosol. Diphosphate:Beta-D-Fructose-6-Phosphate 1-Phosphotransferase (EC 2.7.1.90), encoded by cdf:CD630_31100.
- ATP + D-Fructose <=> ADP + H+ + 6-O-phosphonato-beta-D-fructofuranose in the cytosol. ATP:D-fructose 6-phosphotransferase (EC 2.7.1.1, 2.7.1.4), encoded by cdc:CD196_1726.
- D-mannitol-1-phosphate + NAD <=> NADH + H+ + 6-O-phosphonato-beta-D-fructofuranose in the cytosol. D-Mannitol-1-Phosphate:Nad+ 5-Oxidoreductase (EC 1.1.1.140), encoded by cdc:CD196_2174.
- D-Mannose1-phosphate <=> D-mannose-6-phosphate in the cytosol. D-Mannose 6-phosphate 1,6-phosphomutase (EC 5.4.2.8), encoded by lmf:LMOf2365_1901.
- L-Sorbose + Protein N-pros-phosphohistidine <=> L-Sorbose 1P + Protein histidine in the cytosol. Protein-N(pai)-phosphohistidine:sugar N(pai)-phosphotransferase (EC 2.7.1.69), encoded by cdy:F3K33_23370.
- Sorbitol + Protein N-pros-phosphohistidine <=> D-mannitol-1-phosphate + Protein histidine in the cytosol. Protein-N(pai)-phosphohistidine:sugar N(pai)-phosphotransferase (EC 2.7.1.69), encoded by cdc:CD196_0714 or pdc:CDIF630_00884 or cdf:CD630_07640 or cdf:CD630_24140 or cdf:CD630_24170 or cdf:CD630_24180 or pdc:CDIF630_00883.
- NAD + D-mannitol-1-phosphate <=> NADH + H+ + D-fructose-6-phosphate in the cytosol. D-sorbitol-6-phosphate:NAD 2-oxidoreductase (EC 1.1.1.140), encoded by cdc:CD196_0715.
- Sorbitol + NAD <=> NADH + H+ + D-Fructose in the cytosol. D-Glucitol:NAD+ 2-oxidoreductase (EC 1.1.1.124, 1.1.1.138, 1.1.1.14), encoded by cdc:CD196_2166 or cdc:CD196_0447 or cdc:CD196_2134 or cdc:CD196_2167.
- ALPHA-D-GLUCOSE <=> D-Fructose in the cytosol. alpha-D-Glucose aldose-ketose-isomerase (EC 5.3.1.5), encoded by cdc:CD196_2851.
- D-Allose 6-phosphate <=> Allulose 6-phosphate in the cytosol. D-Allose-6-Phosphate Aldose-Ketose-Isomerase (EC 5.3.1.-), encoded by cdf:CD630_34800 or cdf:CD630_23200 or hor:Hore_17930.
- D-Mannose1-phosphate + GTP => PPi + GDP-mannose in the cytosol. Mannose-1-Phosphate Guanylyltransferase (EC 2.7.7.13), encoded by pyn:PNA2_1456 or cdc:CD196_2620 or ful:C4N20_04100.
- L-Fucose + NAD <=> L-Fucono-1,5-lactone + NADH + H+ in the cytosol. L-fucose:NAD+ 1-oxidoreductase (EC 1.1.1.122), encoded by rxy:Rxyl_3006.